Lactobacillus sp. UMNPBX15 (Tjmoutinho/Lactobacillus): Reactions with no subsystem (part 2 of 2)
Organism: Lactobacillus sp. UMNPBX15
252 reactions and 186 genes.

- H2O + H+ + Biuret <-> CO2 + NH3 + Urea in the cytosol. Biuret amidohydrolase (EC 3.5.1.84), encoded by 2042032_._3_._peg_._1337 or 2042032_._3_._peg_._1788.
- ATP + NH3 + Undecaprenyl-diphospho-N-acetylmuramoyl-(N-acetylglucosamine)-L-alanyl-D-glutamyl-L-lysyl-D-alanyl-D-alanine -> ADP + Phosphate + H+ + Undecaprenyl-diphospho-N-acetylmuramoyl-(N-acetylglucosamine)-L-alanyl-D-glutaminyl-L-lysyl-D-alanyl-D-alanine in the cytosol. Undecaprenyl-diphospho-N-acetylmuramoyl-(N-acetylglucosamine)- (EC 6.3.1.2), encoded by 2042032_._3_._peg_._1976.
- H+ + dATP + GMP <-> GDP + dADP in the cytosol. guanylate kinase (GMP:dATP), encoded by 2042032_._3_._peg_._1418.
- NAD + 5beta-Cholestane-3alpha,7alpha,26-triol <-> NADH + H+ + 3alpha,7alpha-Dihydroxy-5beta-cholestan-26-al in the cytosol. rxn03282 (EC 1.1.1.1), encoded by 2042032_._3_._peg_._1367.
- H2O + Brachiose -> 2 D-Glucose in the cytosol. Isomaltose 6-alpha-D-glucanohydrolase (EC 3.2.1.10), encoded by 2042032_._3_._peg_._1295.
- -> RNA transcription in the cytosol. RNA transcription, encoded by (2042032_._3_._peg_._3 or 2042032_._3_._peg_._868) and 2042032_._3_._peg_._1180 and 2042032_._3_._peg_._1181 and 2042032_._3_._peg_._1394 and 2042032_._3_._peg_._2018 and 2042032_._3_._peg_._313 and 2042032_._3_._peg_._836 and 2042032_._3_._peg_._869 and 2042032_._3_._peg_._892.
- CTP + 1,2-didodecanoyl-sn-glycerol 3-phosphate <-> PPi + H+ + CDP-1,2-didodecanoylglycerol in the cytosol. CDP-diacylglycerol synthetase (n-C12:0) (EC 2.7.7.41), encoded by 2042032_._3_._peg_._318.
- alpha-D-Hexose 1-phosphate <-> alpha-D-Hexose 6-phosphate in the cytosol. alpha-D-Hexose 1-phosphate 1,6-phosphomutase (EC 5.4.2.2), encoded by 2042032_._3_._peg_._1298 or 2042032_._3_._peg_._2008.
- NAD + Formaldehyde + Mycothiol <-> NADH + H+ + S-Formylmycothiol in the cytosol. formaldehyde:NAD+ oxidoreductase (mycothiol-formylating) (EC 1.2.1.-, 1.2.1.66), encoded by 2042032_._3_._peg_._361.
- Acetyl-CoA + Maltose -> CoA + Acetyl-maltose in the cytosol. Acetyl-CoA:maltose O-acetyltransferase (EC 2.3.1.79), encoded by 2042032_._3_._peg_._228.
- H2O + Ala-Leu -> L-Alanine + L-Leucine in the cytosol. aminopeptidase (EC 3.4.13.18), encoded by 2042032_._3_._peg_._607 or 2042032_._3_._peg_._1429.
- 24 CDPglycerol + Diglucosyl-1,2 diisotetradecanoylglycerol <-> 24 CMP + 24 H+ + Isotetradecanoyllipoteichoic acid (n=24), linked, unsubstituted in the cytosol. isotetradecanoyl-lipoteichoic acid synthesis (n=24), linked, unsubstituted (EC 2.7.8.12), encoded by 2042032_._3_._peg_._141.
- 24 ATP + 24 D-Alanine + Isotetradecanoyllipoteichoic acid (n=24), linked, unsubstituted -> 24 PPi + 24 AMP + 48 H+ + Isotetradecanoyllipoteichoic acid (n=24), linked, D-alanine substituted in the cytosol. isotetradecanoyl-lipoteichoic acid synthesis (n=24), unlinked, D-alanine substituted, encoded by 2042032_._3_._peg_._1899.
- 24 UDP-glucose + Isotetradecanoyllipoteichoic acid (n=24), linked, unsubstituted <-> 24 UDP + Isotetradecanoyllipoteichoic acid (n=24), linked, glucose substituted in the cytosol. isotetradecanoyl-lipoteichoic acid synthesis (n=24), linked, glucose substituted (EC 2.4.1.52), encoded by 2042032_._3_._peg_._137.
- NAD + Secondary alcohol <-> NADH + H+ + Ketone in the cytosol. Secondary_alcohol:NAD+ oxidoreductase (EC 1.1.1.1), encoded by 2042032_._3_._peg_._1367.
- -> Protein biosynthesis in the cytosol. Protein biosynthesis, encoded by (2042032_._3_._peg_._151 or 2042032_._3_._peg_._68) and (2042032_._3_._peg_._1983 or 2042032_._3_._peg_._914) and (2042032_._3_._peg_._496 or 2042032_._3_._peg_._849) and 2042032_._3_._peg_._1113 and 2042032_._3_._peg_._1114 and 2042032_._3_._peg_._1140 and 2042032_._3_._peg_._1141 and 2042032_._3_._peg_._1146 and 2042032_._3_._peg_._1150 and 2042032_._3_._peg_._1162 and 2042032_._3_._peg_._1381 and 2042032_._3_._peg_._1384 and 2042032_._3_._peg_._1407 and 2042032_._3_._peg_._1415 and 2042032_._3_._peg_._1430 and 2042032_._3_._peg_._1431 and 2042032_._3_._peg_._149 and 2042032_._3_._peg_._150 and 2042032_._3_._peg_._1511 and 2042032_._3_._peg_._1559 and 2042032_._3_._peg_._1633 and 2042032_._3_._peg_._1640 and 2042032_._3_._peg_._1777 and 2042032_._3_._peg_._1778 and 2042032_._3_._peg_._1804 and 2042032_._3_._peg_._1827 and 2042032_._3_._peg_._2015 and 2042032_._3_._peg_._2016 and 2042032_._3_._peg_._2043 and 2042032_._3_._peg_._205 and 2042032_._3_._peg_._256 and 2042032_._3_._peg_._27 and 2042032_._3_._peg_._323 and 2042032_._3_._peg_._35 and 2042032_._3_._peg_._449 and 2042032_._3_._peg_._650 and 2042032_._3_._peg_._702 and 2042032_._3_._peg_._77 and 2042032_._3_._peg_._78 and 2042032_._3_._peg_._785 and 2042032_._3_._peg_._829 and 2042032_._3_._peg_._830 and 2042032_._3_._peg_._835 and 2042032_._3_._peg_._837 and 2042032_._3_._peg_._838 and 2042032_._3_._peg_._839 and 2042032_._3_._peg_._843 and 2042032_._3_._peg_._844 and 2042032_._3_._peg_._845 and 2042032_._3_._peg_._846 and 2042032_._3_._peg_._847 and 2042032_._3_._peg_._848 and 2042032_._3_._peg_._850 and 2042032_._3_._peg_._851 and 2042032_._3_._peg_._852 and 2042032_._3_._peg_._853 and 2042032_._3_._peg_._854 and 2042032_._3_._peg_._855 and 2042032_._3_._peg_._856 and 2042032_._3_._peg_._857 and 2042032_._3_._peg_._858 and 2042032_._3_._peg_._859 and 2042032_._3_._peg_._860 and 2042032_._3_._peg_._861 and 2042032_._3_._peg_._862 and 2042032_._3_._peg_._863 and 2042032_._3_._peg_._865 and 2042032_._3_._peg_._866 and 2042032_._3_._peg_._879 and 2042032_._3_._peg_._881 and 2042032_._3_._peg_._883 and 2042032_._3_._peg_._891 and 2042032_._3_._peg_._910 and 2042032_._3_._peg_._921 and 2042032_._3_._peg_._922.
- CTP + 1,2-dihexadec-9-enoyl-sn-glycerol 3-phosphate <-> PPi + H+ + CDP-1,2-dihexadec-9-enoylglycerol in the cytosol. CDP-diacylglycerol synthetase (n-C16:1) (EC 2.7.7.41), encoded by 2042032_._3_._peg_._318.
- CTP + 1,2-dianteisopentadecanoyl-sn-glycerol 3-phosphate <-> PPi + H+ + CDP-1,2-dianteisopentadecanoylglycerol in the cytosol. anteisopentadecanoyl-phosphatidate cytidylyltransferase (EC 2.7.7.41), encoded by 2042032_._3_._peg_._318.
- 5 H2O + Dextrin -> 6 D-Glucose in the cytosol. Maltodextrin glucosidase (dextrin), encoded by 2042032_._3_._peg_._1295.
- UDP-glucosamine <-> UDP-galactosamine in the cytosol. UDPglucosamine 4-epimerase (EC 5.1.3.16), encoded by 2042032_._3_._peg_._1588.
- H2O + Arbutin-6P <-> D-glucose-6-phosphate + Quinol in the cytosol. Arbutin 6-phosphate glucohydrolase (EC 3.2.1.86), encoded by 2042032_._3_._peg_._1661 or 2042032_._3_._peg_._344 or 2042032_._3_._peg_._349 or 2042032_._3_._peg_._354 or 2042032_._3_._peg_._500.
- H2O + Salicin-6P -> D-glucose-6-phosphate + Saligenin in the cytosol. 6-phospho-beta-glucosidase, encoded by 2042032_._3_._peg_._1661 or 2042032_._3_._peg_._344 or 2042032_._3_._peg_._349 or 2042032_._3_._peg_._354 or 2042032_._3_._peg_._500.
- Citrate <-> Acetate + Oxaloacetate in the cytosol. citrate oxaloacetate-lyase (forming acetate from the pro-S carboxymethyl group of citrate) (EC 4.1.3.6), encoded by 2042032_._3_._peg_._96 or 2042032_._3_._peg_._95 or 2042032_._3_._peg_._97.
- ATP + Phycite <-> ADP + D-Erythritol 4-phosphate in the cytosol. ATP:erythritol 4-phosphotransferase (EC 2.7.1.27), encoded by 2042032_._3_._peg_._1290.
- H2O + 5-Hydroxyisourate -> CO2 + H+ + (R)-Allantoin in the cytosol. rxn04132, no gene assigned.
- L-Lactate + Menaquinone 8 -> Pyruvate + Menaquinol 8 in the cytosol. L-Lactate dehydrogenase (menaquinone) (EC 1.1.2.3), encoded by 2042032_._3_._peg_._103 or 2042032_._3_._peg_._1143 or 2042032_._3_._peg_._1156 or 2042032_._3_._peg_._1368.
- 24 CDPglycerol + Diglucosyl-1,2 dianteisopentadecanoylglycerol <-> 24 CMP + 24 H+ + Anteisopentadecanoyllipoteichoic acid (n=24), linked, unsubstituted in the cytosol. anteisopentadecanoyl-lipoteichoic acid synthesis (n=24), linked, unsubstituted (EC 2.7.8.12), encoded by 2042032_._3_._peg_._141.
- 24 UDP-glucose + Anteisopentadecanoyllipoteichoic acid (n=24), linked, unsubstituted <-> 24 UDP + Anteisopentadecanoyllipoteichoic acid (n=24), linked, glucose substituted in the cytosol. anteisopentadecanoyl-lipoteichoic acid synthesis (n=24), linked, glucose substituted (EC 2.4.1.52), encoded by 2042032_._3_._peg_._137.
- 24 ATP + 24 D-Alanine + Anteisopentadecanoyllipoteichoic acid (n=24), linked, unsubstituted -> 24 PPi + 24 AMP + 47 H+ + Anteisopentadecanoyllipoteichoic acid (n=24), linked, D-alanine substituted in the cytosol. anteisopentadecanoyl-lipoteichoic acid synthesis (n=24), unlinked, D-alanine substituted, encoded by 2042032_._3_._peg_._1899.
- ATP + Protein histidine <-> ADP + H+ + Protein N-pros-phosphohistidine in the cytosol. ATP:protein-L-histidine N(pi)-phosphotransferase (EC 2.7.13.1), encoded by 2042032_._3_._peg_._1293 or 2042032_._3_._peg_._485 or 2042032_._3_._peg_._972.
- CTP + 1,2-dioctadec-11-enoyl-sn-glycerol 3-phosphate <-> PPi + H+ + CDP-1,2-dioctadec-11-enoylglycerol in the cytosol. CDP-diacylglycerol synthetase (n-C18:1) (EC 2.7.7.41), encoded by 2042032_._3_._peg_._318.
- CMP-N-acetylneuraminate + GM2 <-> CMP + H+ + GD2 in the cytosol. rxn06750 (EC 2.4.99.8), encoded by 2042032_._3_._peg_._1422.
- H+ + Malonate -> CO2 + Acetate in the cytosol. malonate carboxy-lyase (biotin-independent/biotin-dependent) (EC 4.1.1.88, 4.1.1.89), encoded by 2042032_._3_._peg_._1654 and 2042032_._3_._peg_._1656 and 2042032_._3_._peg_._1656.
- CTP + 1,2-dihexadecanoyl-sn-glycerol 3-phosphate <-> PPi + H+ + CDP-1,2-dihexadecanoylglycerol in the cytosol. CDP-diacylglycerol synthetase (n-C16:0) (EC 2.7.7.41), encoded by 2042032_._3_._peg_._318.
- Protein serine <-> [Protein]-D-serine in the cytosol. [Protein]-L-serine epimerase (EC 5.1.1.16), encoded by 2042032_._3_._peg_._710.
- ADP + ribose-5-phosphate <-> Phosphate + ADPribose in the cytosol. ADP:D-ribose-5-phosphate adenylyltransferase (EC 2.7.7.35), encoded by 2042032_._3_._peg_._135.
- 24 CDPglycerol + Diglucosyl-1,2 diisopentadecanoylglycerol <-> 24 CMP + 24 H+ + Isopentadecanoyllipoteichoic acid (n=24), linked, unsubstituted in the cytosol. isopentadecanoyl-lipoteichoic acid synthesis (n=24), linked, unsubstituted (EC 2.7.8.12), encoded by 2042032_._3_._peg_._141.
- 24 UDP-glucose + Isopentadecanoyllipoteichoic acid (n=24), linked, unsubstituted <-> 24 UDP + Isopentadecanoyllipoteichoic acid (n=24), linked, glucose substituted in the cytosol. isopentadecanoyl-lipoteichoic acid synthesis (n=24), linked, glucose substituted (EC 2.4.1.52), encoded by 2042032_._3_._peg_._137.
- 24 ATP + 24 D-Alanine + Isopentadecanoyllipoteichoic acid (n=24), linked, unsubstituted -> 24 PPi + 24 AMP + 48 H+ + Isopentadecanoyllipoteichoic acid (n=24), linked, D-alanine substituted in the cytosol. isopentadecanoyl-lipoteichoic acid synthesis (n=24), unlinked, D-alanine substituted, encoded by 2042032_._3_._peg_._1899.
- CMP-N-acetylneuraminate + alpha-N-Acetylneuraminyl-2,3-beta-D-galactosyl-R <-> CMP + H+ + alpha-N-Acetylneuraminyl-2,8-alpha-N-acetylneuraminyl-2,3-beta-D- galactosyl-R in the cytosol. CMP-N-acetylneuraminate:alpha-N-acetylneuraminyl-2,3-beta-D-galactoside alpha-2,8-N-acetylneuraminyltransferase (EC 2.4.99.8), encoded by 2042032_._3_._peg_._1422.
- 3-Lysolecithin <-> 2-Lysolecithin in the cytosol. Lysolecithin 2,3-acylmutase (EC 5.4.1.1), encoded by 2042032_._3_._peg_._508.
- CTP + 1,2-diisopentadecanoyl-sn-glycerol 3-phosphate <-> PPi + H+ + CDP-1,2-diisopentadecanoylglycerol in the cytosol. isopentadecanoyl-phosphatidate cytidylyltransferase (EC 2.7.7.41), encoded by 2042032_._3_._peg_._318.
- NAD + Dihydrolipoamide <-> NADH + H+ + Lipoamide in the cytosol. Dihydrolipoamide:NAD+ oxidoreductase (EC 1.8.1.4), encoded by 2042032_._3_._peg_._294.
- H2O + cellobiose 6-phoshate -> D-Glucose + D-glucose-6-phosphate in the cytosol. 6-phospho-beta-D-glucosyl-(1->4)-D-glucose 6-phosphoglucohydrolase (EC 3.2.1.86), encoded by (2042032_._3_._peg_._1661 or 2042032_._3_._peg_._344 or 2042032_._3_._peg_._349 or 2042032_._3_._peg_._354 or 2042032_._3_._peg_._500) or (2042032_._3_._peg_._1661 or 2042032_._3_._peg_._344 or 2042032_._3_._peg_._349 or 2042032_._3_._peg_._354 or 2042032_._3_._peg_._500).
- 24 CDPglycerol + Diglucosyl-1,2 dimyristoylglycerol <-> 24 CMP + 24 H+ + Myristoyllipoteichoic acid (n=24), linked, unsubstituted in the cytosol. myristoyl-lipoteichoic acid synthesis (n=24), linked, unsubstituted (EC 2.7.8.12), encoded by 2042032_._3_._peg_._141.
- 24 ATP + 24 D-Alanine + Myristoyllipoteichoic acid (n=24), linked, unsubstituted -> 24 PPi + 24 AMP + 50 H+ + Myristoyllipoteichoic acid (n=24), linked, D-alanine substituted in the cytosol. myristoyl-lipoteichoic acid synthesis (n=24), unlinked, D-alanine substituted, encoded by 2042032_._3_._peg_._1899.
- 24 UDP-glucose + Myristoyllipoteichoic acid (n=24), linked, unsubstituted <-> 24 UDP + Myristoyllipoteichoic acid (n=24), linked, glucose substituted in the cytosol. myristoyl-lipoteichoic acid synthesis (n=24), linked, glucose substituted (EC 2.4.1.52), encoded by 2042032_._3_._peg_._137.
- ATP + NH3 + Undecaprenyl-diphospho-N-acetylmuramoyl--N-acetylglucosamine-L-ala-D-glu-meso-2-6-diaminopimeloyl-D-ala-D-ala -> ADP + Phosphate + H+ + Undecaprenyl-diphospho-N-acetylmuramoyl-(N-acetylglucosamine)-L-alanyl-D-glutaminyl-meso-2,6-diaminopimeloyl-D-alanyl-D-alanine in the cytosol. Undecaprenyl-diphospho-N-acetylmuramoyl-(N-acetylglucosamine)- (EC 6.3.1.2), encoded by 2042032_._3_._peg_._1976.
- 45 CDPglycerol + N-Acetyl-beta-D-mannosaminyl-1,4-N-acetyl-D- glucosaminyldiphosphoundecaprenol <-> 45 CMP + 45 H+ + Prenol-45n teichoic acid in the cytosol. CDP-glycerol:poly(glycerophosphate) glycerophosphotransferase (EC 2.7.8.12), encoded by 2042032_._3_._peg_._141 and 2042032_._3_._peg_._141.
- 45 UDP-glucose + Prenol-45n teichoic acid <-> 45 UDP + Prenol-45n teichoic acid-glucose substituted in the cytosol. Poly(glycerol-phosphate) alpha-glucosyltransferase (EC 2.4.1.52), encoded by 2042032_._3_._peg_._137.
- 45 ATP + 45 D-Alanine + Prenol-45n teichoic acid -> 45 PPi + 45 AMP + 90 H+ + Prenol-45n teichoic acid-alanine substituted in the cytosol. D-alanine-poly(phosphoribitol) ligase (EC 6.1.1.13), encoded by 2042032_._3_._peg_._1899 and 2042032_._3_._peg_._1901 and 2042032_._3_._peg_._1902.
- AMP + Triphosphate <-> ADP + PPi in the cytosol. adenylate kinase (Inorganic triphosphate), encoded by 2042032_._3_._peg_._841.
- H2O + 5-Hydroxyisourate -> CO2 + H+ + Allantoin in the cytosol. rxn04133, no gene assigned.
- 24 CDPglycerol + Diglucosyl-1,2 dipalmitoylglycerol <-> 24 CMP + 24 H+ + Palmitoyllipoteichoic acid (n=24), linked, unsubstituted in the cytosol. palmitoyl-lipoteichoic acid synthesis (n=24), linked, unsubstituted (EC 2.7.8.12), encoded by 2042032_._3_._peg_._141.
- 24 UDP-glucose + Palmitoyllipoteichoic acid (n=24), linked, unsubstituted <-> 24 UDP + Palmitoyllipoteichoic acid (n=24), linked, glucose substituted in the cytosol. palmitoyl-lipoteichoic acid synthesis (n=24), linked, glucose substituted (EC 2.4.1.52), encoded by 2042032_._3_._peg_._137.
- 24 ATP + 24 D-Alanine + Palmitoyllipoteichoic acid (n=24), linked, unsubstituted -> 24 PPi + 24 AMP + 48 H+ + Palmitoyllipoteichoic acid (n=24), linked, D-alanine substituted in the cytosol. palmitoyl-lipoteichoic acid synthesis (n=24), unlinked, D-alanine substituted, encoded by 2042032_._3_._peg_._1899.
- H2O2 + trdrd -> 2 H2O + trdox in the cytosol. hydrogen peroxide reductase (thioredoxin) (EC 1.11.1.-), encoded by Thioredoxin.
- CTP + 1,2-ditetradecanoyl-sn-glycerol 3-phosphate <-> PPi + H+ + CDP-1,2-ditetradecanoylglycerol in the cytosol. CDP-diacylglycerol synthetase (n-C14:0) (EC 2.7.7.41), encoded by 2042032_._3_._peg_._318.
- O2 + 2 2-Octaprenylphenol -> 2 2-Octaprenyl-6-hydroxyphenol in the cytosol. 2-octaprenylphenol hydroxylase, no gene assigned.
- Isopentenyldiphosphate + all-trans-Hexaprenyl diphosphate -> PPi + H+ + all-trans-Heptaprenyl diphosphate in the cytosol. trans-hexaprenyltranstransferase (EC 2.5.1.-, 2.5.1.30), no gene assigned.
- Isopentenyldiphosphate + all-trans-Heptaprenyl diphosphate -> PPi + H+ + Farnesylfarnesylgeraniol in the cytosol. rxn12008 (EC 2.5.1.-), no gene assigned.
- S-Adenosyl-homocysteine + H+ + Menaquinone 7 -> S-Adenosyl-L-methionine + 2dmmq7 in the cytosol. S-adenosylmethione:2-demthylmenaquinone methyltransferase (menaquinone 7), no gene assigned.
- NADH + CO2 + PPi + H+ + 2dmmq7 -> NAD + 1-4-Dihydroxy-2-naphthoate + all-trans-Heptaprenyl diphosphate in the cytosol. 1,4-dihydroxy-2-naphthoate octaprenyltransferase, no gene assigned.
- S-Adenosyl-homocysteine + Cobalt-precorrin 3 -> S-Adenosyl-L-methionine + 2 H+ + Cobalt-precorrin 2 in the cytosol. Cobalt-precorrin-2 C(20)-methyltransferase (EC 2.1.1.151), no gene assigned.
- NAD + H+ + 2 Cob(I)yrinate diamide -> NADH + 2 Cob(II)yrinate diamide in the cytosol. cob(II)yrinic acid a,c-diamide reductase, no gene assigned.
- O2 + 2-Octaprenyl-6-methoxyphenol -> H2O + 2-Octaprenyl-6-methoxy-1,4-benzoquinone in the cytosol. 2-octaprenyl-6-methoxyphenol hydroxylase, no gene assigned.
- S-Adenosyl-homocysteine + H+ + Acetaldehyde + Cobalt-precorrin 6 -> H2O + S-Adenosyl-L-methionine + Cobalt-precorrin 5 in the cytosol. precorrin-5 C1-methyltransferase (EC 2.1.1.-), no gene assigned.
- H2O + 30 UDP-glucose + 30 UDP-N-acetyl-D-galactosamine -> 30 UDP + 30 H+ + 30 UMP + tcam in the cytosol. TECA4S, no gene assigned.
- CO2 + 2 S-Adenosyl-homocysteine + H+ + Cobalt-precorrin 8 -> 2 S-Adenosyl-L-methionine + Cobalt-precorrin 6B in the cytosol. precorrin-6Y C5,15-methyltransferase (decarboxylating) (EC 2.1.1.132), no gene assigned.
- H2O + Adenosine 3-5-bisphosphate -> Phosphate + AMP in the cytosol. Adenosine 3',5'-bisphosphate 3'-phosphohydrolase (EC 3.1.3.7), no gene assigned.
- H+ + ocdca + Glycerophosphoglycerol -> H2O + 1-Acyl-sn-glycero-3-phosphoglycerol octadecanoyl in the cytosol. Lysophospholipase L1 (2-acylglycerophosphoglycerol, n-C18:0) (periplasm) (EC 3.1.1.5), no gene assigned.
- H+ + ocdca + 1-Acyl-sn-glycero-3-phosphoglycerol octadecanoyl -> H2O + Phosphatidylglycerol dioctadecanoyl in the cytosol. Phospholipase A2 (phosphatidylglycerol, n-C18:0) (periplasm) (EC 3.1.1.4), no gene assigned.
- 2 Phosphatidylglycerol dioctadecanoyl -> Glycerol + Stearoylcardiolipin (B. subtilis) in the cytosol. stearoyl-cardiolipin synthase, no gene assigned.
- H+ + Glycerophosphoethanolamine + ocdca -> H2O + 2-Acyl-sn-glycero-3-phosphoethanolamine (n-C18:0) in the cytosol. Lysophospholipase L2 (2-acylglycerophosphoethanolamine, n-C18:0) (EC 3.1.1.5), no gene assigned.
- H+ + ocdca + 2-Acyl-sn-glycero-3-phosphoethanolamine (n-C18:0) -> H2O + phosphatidylethanolamine dioctadecanoyl in the cytosol. Phospholipase A1 (phosphatidylethanolamine, n-C18:0) (periplasm) (EC 3.1.1.32), no gene assigned.
- NADH + H+ + 8-methyl-trans-dec-2-enoyl-ACP -> NAD + 8-methyl-decanoyl-ACP in the cytosol. 8-methyl-trans-dec-2-enoyl-ACP:NAD+ oxidoreductase (A-specific) (EC 1.3.1.0), no gene assigned.
- Malonyl-acyl-carrierprotein- + 8-methyl-decanoyl-ACP -> CO2 + ACP + 10-methyl-3-oxo-dodecanoyl-ACP in the cytosol. 8-methyl-decanoyl-ACP:malonyl-[acyl-carrier-protein] C-acyltransferase (decarboxylating) (EC 2.3.1.0), no gene assigned.
- 2-Methylbutyryl-CoA + ACP -> CoA + H+ + 2-methylbutyryl-ACP in the cytosol. 2-methylbutanoyl-CoA:[acyl-carrier-protein] transferase (EC 2.3.1.0), no gene assigned.
- Malonyl-acyl-carrierprotein- + 2-methylbutyryl-ACP -> CO2 + ACP + 4-methyl-3-oxo-hexanoyl-ACP in the cytosol. 4-methyl-3-oxo-hexanoyl-ACP:malonyl-[acyl-carrier-protein] C-acyltransferase (decarboxylating) (EC 2.3.1.0), no gene assigned.
- 8 H2O + 16 NADP + 7 CO2 + 7 ACP + Octadecanoyl-ACP -> 16 NADPH + 15 H+ + Acetoacetyl-ACP + 7 Malonyl-acyl-carrierprotein- in the cytosol. Fatty acid biosynthesis (n-C18:0), no gene assigned.
- Malonyl-acyl-carrierprotein- + 9-methyl-decanoyl-ACP -> CO2 + ACP + 11-methyl-3-oxo-dodecanoyl-ACP in the cytosol. 9-methyl-decanoyl-ACP:malonyl-[acyl-carrier-protein] C-acyltransferase (decarboxylating) (EC 2.3.1.0), no gene assigned.
- Isovaleryl-CoA + ACP -> CoA + H+ + isovaleryl-ACP in the cytosol. 3-methylbutanoyl-CoA:[acyl-carrier-protein] transferase (EC 2.3.1.0), no gene assigned.
- Malonyl-acyl-carrierprotein- + isovaleryl-ACP -> CO2 + ACP + 5-methyl-3-oxo-hexanoyl-ACP in the cytosol. 3-methylbutanoyl-ACP:malonyl-[acyl-carrier-protein] C-acyltransferase (decarboxylating) (EC 2.3.1.0), no gene assigned.
- NADPH + H+ + 5-methyl-3-oxo-hexanoyl-ACP -> NADP + 5-methyl-3-hydroxy-hexanoyl-ACP in the cytosol. 5-methyl-3-oxo-hexanoyl-ACP:NADP+ oxidoreductase (EC 1.1.1.0), no gene assigned.
- 5-methyl-3-hydroxy-hexanoyl-ACP -> H2O + 5-methyl-trans-hex-2-enoyl-ACP in the cytosol. 5-methyl-3-hydroxy-hexanoyl-ACP hydro-lyase (EC 4.2.1.0), no gene assigned.
- NADH + H+ + 5-methyl-trans-hex-2-enoyl-ACP -> NAD + 5-methyl-hexanoyl-ACP in the cytosol. 5-methyl-trans-hex-2-enoyl-ACP:NAD+ oxidoreductase (A-specific) (EC 1.3.1.0), no gene assigned.
- Malonyl-acyl-carrierprotein- + 5-methyl-hexanoyl-ACP -> CO2 + ACP + 7-methyl-3-oxo-octanoyl-ACP in the cytosol. 5-methyl-hexanoyl-ACP:malonyl-[acyl-carrier-protein] C-acyltransferase (decarboxylating) (EC 2.3.1.0), no gene assigned.
- NADPH + H+ + 7-methyl-3-oxo-octanoyl-ACP -> NADP + 7-methyl-3-hydroxy-octanoyl-ACP in the cytosol. 7-methyl-3-oxo-octanoyl-ACP:NADP+ oxidoreductase (EC 1.1.1.0), no gene assigned.
- 7-methyl-3-hydroxy-octanoyl-ACP -> H2O + 7-methyl-trans-oct-2-enoyl-ACP in the cytosol. 7-methyl-3-hydroxy-octanoyl-ACP hydro-lyase (EC 4.2.1.0), no gene assigned.
- NADH + H+ + 7-methyl-trans-oct-2-enoyl-ACP -> NAD + 7-methyl-octanoyl-ACP in the cytosol. 7-methyl-trans-oct-2-enoyl-ACP:NAD+ oxidoreductase (A-specific) (EC 1.3.1.0), no gene assigned.
- Malonyl-acyl-carrierprotein- + 7-methyl-octanoyl-ACP -> CO2 + ACP + 9-methyl-3-oxo-decanoyl-ACP in the cytosol. 7-methyl-octanoyl-ACP:malonyl-[acyl-carrier-protein] C-acyltransferase (decarboxylating) (EC 2.3.1.0), no gene assigned.
- NADPH + H+ + 9-methyl-3-oxo-decanoyl-ACP -> NADP + 9-methyl-3-hydroxy-decanoyl-ACP in the cytosol. 9-methyl-3-oxo-decanoyl-ACP:NADP+ oxidoreductase (EC 1.1.1.0), no gene assigned.
- 9-methyl-3-hydroxy-decanoyl-ACP -> H2O + 9-methyl-trans-dec-2-enoyl-ACP in the cytosol. 9-methyl-3-hydroxy-decanoyl-ACP hydro-lyase (EC 4.2.1.0), no gene assigned.
- NADH + H+ + 9-methyl-trans-dec-2-enoyl-ACP -> NAD + 9-methyl-decanoyl-ACP in the cytosol. 9-methyl-trans-dec-2-enoyl-ACP:NAD+ oxidoreductase (A-specific) (EC 1.3.1.0), no gene assigned.
- NADPH + H+ + 11-methyl-3-oxo-dodecanoyl-ACP -> NADP + 11-methyl-3-hydroxy-dodecanoyl-ACP in the cytosol. 11-methyl-3-oxo-dodecanoyl-ACP:NADP+ oxidoreductase (EC 1.1.1.0), no gene assigned.
- 11-methyl-3-hydroxy-dodecanoyl-ACP -> H2O + 11-methyl-trans-dodec-2-enoyl-ACP in the cytosol. 11-methyl-3-hydroxy-dodecanoyl-ACP hydro-lyase (EC 4.2.1.0), no gene assigned.
- NADH + H+ + 11-methyl-trans-dodec-2-enoyl-ACP -> NAD + 11-methyl-dodecanoyl-ACP in the cytosol. 11-methyl-trans-dodec-2-enoyl-ACP:NAD+ oxidoreductase (A-specific) (EC 1.3.1.0), no gene assigned.
- Malonyl-acyl-carrierprotein- + 11-methyl-dodecanoyl-ACP -> CO2 + ACP + 13-methyl-3-oxo-tetra-decanoyl-ACP in the cytosol. 11-methyl-dodecanoyl-ACP:malonyl-[acyl-carrier-protein] C-acyltransferase (decarboxylating) (EC 2.3.1.0), no gene assigned.
- NADPH + H+ + 13-methyl-3-oxo-tetra-decanoyl-ACP -> NADP + 13-methyl-3-hydroxy-tetra-decanoyl-ACP in the cytosol. 13-methyl-3-oxo-tetra-decanoyl-ACP:NADP+ oxidoreductase (EC 1.1.1.0), no gene assigned.
- 13-methyl-3-hydroxy-tetra-decanoyl-ACP -> H2O + 13-methyl-trans-tetra-dec-2-enoyl-ACP in the cytosol. 13-methyl-3-hydroxy-tetra-decanoyl-ACP hydro-lyase (EC 4.2.1.0), no gene assigned.
- NADH + H+ + 13-methyl-trans-tetra-dec-2-enoyl-ACP -> NAD + 13-methyl-tetra-decanoyl-ACP in the cytosol. 13-methyl-trans-tetra-dec-2-enoyl-ACP:NAD+ oxidoreductase (A-specific) (EC 1.3.1.0), no gene assigned.
- Malonyl-acyl-carrierprotein- + 13-methyl-tetra-decanoyl-ACP -> CO2 + ACP + 15-methyl-3-oxo-hexa-decanoyl-ACP in the cytosol. 13-methyl-tetra-decanoyl-ACP:malonyl-[acyl-carrier-protein] C-acyltransferase (decarboxylating) (EC 2.3.1.0), no gene assigned.
- NADPH + H+ + 15-methyl-3-oxo-hexa-decanoyl-ACP -> NADP + 15-methyl-3-hydroxy-hexa-decanoyl-ACP in the cytosol. 15-methyl-3-oxo-hexa-decanoyl-ACP:NADP+ oxidoreductase (EC 1.1.1.0), no gene assigned.
- 15-methyl-3-hydroxy-hexa-decanoyl-ACP -> H2O + 15-methyl-trans-hexa-dec-2-enoyl-ACP in the cytosol. 15-methyl-3-hydroxy-hexa-decanoyl-ACP hydro-lyase (EC 4.2.1.0), no gene assigned.
- NADH + H+ + 15-methyl-trans-hexa-dec-2-enoyl-ACP -> NAD + 15-methyl-hexa-decanoyl-ACP in the cytosol. 15-methyl-trans-hexa-dec-2-enoyl-ACP:NAD+ oxidoreductase (A-specific) (EC 1.3.1.0), no gene assigned.
- CoA + 2 H+ + 15-methyl-hexa-decanoyl-ACP -> fa11coa + ACP in the cytosol. 15-methyl-hexa-decanoyl-ACP:[acyl-carrier-protein] transferase (EC 2.3.1.0), no gene assigned.
- Malonyl-acyl-carrierprotein- + 4-methyl-hexanoyl-ACP -> CO2 + ACP + 6-methyl-3-oxo-octanoyl-ACP in the cytosol. 4-methyl-hexanoyl-ACP:malonyl-[acyl-carrier-protein] C-acyltransferase (decarboxylating) (EC 2.3.1.0), no gene assigned.
- NADPH + H+ + 6-methyl-3-oxo-octanoyl-ACP -> NADP + 6-methyl-3-hydroxy-octanoyl-ACP in the cytosol. 6-methyl-3-oxo-octanoyl-ACP:NADP+ oxidoreductase (EC 1.1.1.0), no gene assigned.
- 6-methyl-3-hydroxy-octanoyl-ACP -> H2O + 6-methyl-trans-oct-2-enoyl-ACP in the cytosol. 6-methyl-3-hydroxy-octanoyl-ACP hydro-lyase (EC 4.2.1.0), no gene assigned.
- NADH + H+ + 6-methyl-trans-oct-2-enoyl-ACP -> NAD + 6-methyl-octanoyl-ACP in the cytosol. 6-methyl-trans-oct-2-enoyl-ACP:NAD+ oxidoreductase (A-specific) (EC 1.3.1.0), no gene assigned.
- Malonyl-acyl-carrierprotein- + 6-methyl-octanoyl-ACP -> CO2 + ACP + 8-methyl-3-oxo-decanoyl-ACP in the cytosol. 6-methyl-octanoyl-ACP:malonyl-[acyl-carrier-protein] C-acyltransferase (decarboxylating) (EC 2.3.1.0), no gene assigned.
- NADPH + H+ + 8-methyl-3-oxo-decanoyl-ACP -> NADP + 8-methyl-3-hydroxy-decanoyl-ACP in the cytosol. 8-methyl-3-oxo-decanoyl-ACP:NADP+ oxidoreductase (EC 1.1.1.0), no gene assigned.
- 8-methyl-3-hydroxy-decanoyl-ACP -> H2O + 8-methyl-trans-dec-2-enoyl-ACP in the cytosol. 8-methyl-3-hydroxy-decanoyl-ACP hydro-lyase (EC 4.2.1.0), no gene assigned.
- Malonyl-acyl-carrierprotein- + 12-methyl-tetra-decanoyl-ACP -> CO2 + ACP + 14-methyl-3-oxo-hexa-decanoyl-ACP in the cytosol. 12-methyl-tetra-decanoyl-ACP:malonyl-[acyl-carrier-protein] C-acyltransferase (decarboxylating) (EC 2.3.1.0), no gene assigned.
- NADPH + H+ + 14-methyl-3-oxo-hexa-decanoyl-ACP -> NADP + 14-methyl-3-hydroxy-hexa-decanoyl-ACP in the cytosol. 14-methyl-3-oxo-hexa-decanoyl-ACP:NADP+ oxidoreductase (EC 1.1.1.0), no gene assigned.
- 14-methyl-3-hydroxy-hexa-decanoyl-ACP -> H2O + 14-methyl-trans-hexa-dec-2-enoyl-ACP in the cytosol. 14-methyl-3-hydroxy-hexa-decanoyl-ACP hydro-lyase (EC 4.2.1.0), no gene assigned.
- NADH + H+ + 14-methyl-trans-hexa-dec-2-enoyl-ACP -> NAD + 14-methyl-hexa-decanoyl-ACP in the cytosol. 14-methyl-trans-hexa-dec-2-enoyl-ACP:NAD+ oxidoreductase (A-specific) (EC 1.3.1.0), no gene assigned.
- CoA + 2 H+ + 14-methyl-hexa-decanoyl-ACP -> fa12coa + ACP in the cytosol. 14-methyl-hexa-decanoyl-ACP:[acyl-carrier-protein] transferase (EC 2.3.1.0), no gene assigned.
- Malonyl-acyl-carrierprotein- + 10-methyl-dodecanoyl-ACP -> CO2 + ACP + 12-methyl-3-oxo-tetra-decanoyl-ACP in the cytosol. 10-methyl-dodecanoyl-ACP:malonyl-[acyl-carrier-protein] C-acyltransferase (decarboxylating) (EC 2.3.1.0), no gene assigned.
- NADPH + H+ + 12-methyl-3-oxo-tetra-decanoyl-ACP -> NADP + 12-methyl-3-hydroxy-tetra-decanoyl-ACP in the cytosol. 12-methyl-3-oxo-tetra-decanoyl-ACP:NADP+ oxidoreductase (EC 1.1.1.0), no gene assigned.
- 12-methyl-3-hydroxy-tetra-decanoyl-ACP -> H2O + 12-methyl-trans-tetra-dec-2-enoyl-ACP in the cytosol. 12-methyl-3-hydroxy-tetra-decanoyl-ACP hydro-lyase (EC 4.2.1.0), no gene assigned.
- NADH + H+ + 12-methyl-trans-tetra-dec-2-enoyl-ACP -> NAD + 12-methyl-tetra-decanoyl-ACP in the cytosol. 12-methyl-trans-tetra-dec-2-enoyl-ACP:NAD+ oxidoreductase (A-specific) (EC 1.3.1.0), no gene assigned.
- NADPH + H+ + 4-methyl-3-oxo-hexanoyl-ACP -> NADP + 4-methyl-3-hydroxy-hexanoyl-ACP in the cytosol. 4-methyl-3-oxo-hexanoyl-ACP:NADP+ oxidoreductase (EC 1.1.1.0), no gene assigned.
- 4-methyl-3-hydroxy-hexanoyl-ACP -> H2O + 4-methyl-trans-hex-2-enoyl-ACP in the cytosol. 4-methyl-3-hydroxy-hexanoyl-ACP hydro-lyase (EC 4.2.1.0), no gene assigned.
- NADH + H+ + 4-methyl-trans-hex-2-enoyl-ACP -> NAD + 4-methyl-hexanoyl-ACP in the cytosol. 4-methyl-trans-hex-2-enoyl-ACP:NAD+ oxidoreductase (A-specific) (EC 1.3.1.0), no gene assigned.
- NADPH + H+ + 10-methyl-3-oxo-dodecanoyl-ACP -> NADP + 10-methyl-3-hydroxy-dodecanoyl-ACP in the cytosol. 10-methyl-3-oxo-dodecanoyl-ACP:NADP+ oxidoreductase (EC 1.1.1.0), no gene assigned.
- 10-methyl-3-hydroxy-dodecanoyl-ACP -> H2O + 10-methyl-trans-dodec-2-enoyl-ACP in the cytosol. 10-methyl-3-hydroxy-dodecanoyl-ACP hydro-lyase (EC 4.2.1.0), no gene assigned.
- NADH + H+ + 10-methyl-trans-dodec-2-enoyl-ACP -> NAD + 10-methyl-dodecanoyl-ACP in the cytosol. 10-methyl-trans-dodec-2-enoyl-ACP:NAD+ oxidoreductase (A-specific) (EC 1.3.1.0), no gene assigned.